A KEGG organism pathway
Organism: Streptomyces reticuli (Prokaryotes > Bacteria > Actinomycetota > Streptomyces) (part 3 of 3)
Projected from a reference pathway through KEGG orthologs, so not all of it need apply to this organism.

Further reactions
- beta-D-Glucose <=> beta-D-Glucose 6-phosphate. Polyphosphate + beta-D-Glucose <=> Polyphosphate + beta-D-Glucose 6-phosphate (R02187, EC 2.7.1.63). Catalysed by polyphosphate glucokinase: ppgK (TUE45_05573).
- alpha-D-Glucose <=> alpha-D-Glucose 6-phosphate. ATP + alpha-D-Glucose <=> ADP + alpha-D-Glucose 6-phosphate (R01786, EC 2.7.1.2). Catalysed by glucokinase: nanK, glkA_1, glkA_2, glkA_3.
- alpha-D-Glucose <=> alpha-D-Glucose 6-phosphate. Polyphosphate + alpha-D-Glucose <=> Polyphosphate + alpha-D-Glucose 6-phosphate (R02189, EC 2.7.1.63). Catalysed by polyphosphate glucokinase: ppgK.
- D-Glucose 1-phosphate <=> alpha-D-Glucose 6-phosphate (R00959, EC 5.4.2.2). Catalysed by phosphoglucomutase: pgm (TUE45_00746).
- Butanal <=> Butanoyl-CoA. Butanal + CoA + NAD+ <=> Butanoyl-CoA + NADH + H+ (R01172, EC 1.2.1.10). Catalysed by acetaldehyde dehydrogenase / alcohol dehydrogenase: adhE_2.
- Butanoyl-CoA <=> Crotonoyl-CoA. Butanoyl-CoA + NAD+ <=> Crotonoyl-CoA + NADH + H+ (R01171, EC 1.3.1.44). Catalysed by enoyl-[acyl-carrier protein] reductase / trans-2-enoyl-CoA reductase (NAD+): TUE45_pSRTUE45c_0278 (TUE45_pSRc_0278).
- Butanoyl-CoA <=> Crotonoyl-CoA. Butanoyl-CoA + NADP+ <=> Crotonoyl-CoA + NADPH + H+ (R09738, EC 1.3.1.86). Catalysed by crotonyl-CoA reductase: ccr_1 (TUE45_01107), ccr_2 (TUE45_07075).
- myo-Inositol <=> 2,4,6/3,5-Pentahydroxycyclohexanone. myo-Inositol + NAD+ <=> 2,4,6/3,5-Pentahydroxycyclohexanone + NADH + H+ (R01183, EC 1.1.1.18). Catalysed by myo-inositol 2-dehydrogenase / D-chiro-inositol 1-dehydrogenase: iolG_1 (TUE45_00977), idhA_1 (TUE45_06876), idhA_2 (TUE45_07381).
- 2,4,6/3,5-Pentahydroxycyclohexanone <=> 3D-3,5/4-Trihydroxycyclohexane-1,2-dione. 2,4,6/3,5-Pentahydroxycyclohexanone <=> 3D-3,5/4-Trihydroxycyclohexane-1,2-dione + H2O (R02782, EC 4.2.1.44). Catalysed by inosose dehydratase: iolE (TUE45_07379).
- 3D-3,5/4-Trihydroxycyclohexane-1,2-dione <=> 5-Deoxy-D-glucuronate. 3D-3,5/4-Trihydroxycyclohexane-1,2-dione + H2O <=> 5-Deoxy-D-glucuronate (R08603, EC 3.7.1.22). Catalysed by 3D-(3,5/4)-trihydroxycyclohexane-1,2-dione acylhydrolase (decyclizing): iolD (TUE45_03341).
- 5-Deoxy-D-glucuronate <=> 2-Deoxy-5-keto-D-gluconic acid (R08503, EC 5.3.1.30). Catalysed by 5-deoxy-glucuronate isomerase: iolB_1 (TUE45_01342), iolB_2 (TUE45_03342).
- 2-Deoxy-5-keto-D-gluconic acid <=> 2-Deoxy-5-keto-D-gluconic acid 6-phosphate. 2-Deoxy-5-keto-D-gluconic acid + ATP <=> 2-Deoxy-5-keto-D-gluconic acid 6-phosphate + ADP (R05661, EC 2.7.1.92). Catalysed by 5-dehydro-2-deoxygluconokinase: iolC (TUE45_03344).
- Benzoyl phosphate <=> Benzoate. Benzoyl phosphate + H2O <=> Benzoate + Orthophosphate (R01421, EC 3.6.1.7). Catalysed by acylphosphatase: acyP (TUE45_06100).
- Cholesterol <=> Cholest-4-en-3-one. Cholesterol + Oxygen <=> Cholest-4-en-3-one + Hydrogen peroxide (R01459, EC 1.1.3.6). Catalysed by cholesterol oxidase: choD (TUE45_05301).
- Cholest-4-en-3-one <=> Delta4-Dafachronic acid. Cholest-4-en-3-one + 6 Reduced ferredoxin + 6 H+ + 3 Oxygen <=> Delta4-Dafachronic acid + 6 Oxidized ferredoxin + 4 H2O (R11357, EC 1.14.15.29). Catalysed by cholest-4-en-3-one 26-monooxygenase: TUE45_02924.
- Delta4-Dafachronic acid <=> (25S)-3-Oxocholest-4-en-26-oyl-CoA. ATP + Delta4-Dafachronic acid + CoA <=> AMP + Diphosphate + (25S)-3-Oxocholest-4-en-26-oyl-CoA (R10770, EC 6.2.1.42). Catalysed by 3-oxocholest-4-en-26-oate---CoA ligase: TUE45_00992.
- (25S)-3-Oxocholest-4-en-26-oyl-CoA <=> 3-Oxocholest-4,24-dien-26-oyl-CoA. (25S)-3-Oxocholest-4-en-26-oyl-CoA + Acceptor <=> 3-Oxocholest-4,24-dien-26-oyl-CoA + Reduced acceptor (R13463, EC 1.3.99.-). Catalysed by 3-oxocholest-4-en-26-oyl-CoA dehydrogenase alpha subunit: acdA_1 (TUE45_01011); 3-oxocholest-4-en-26-oyl-CoA dehydrogenase beta subunit: acdA_6 (TUE45_03874).
- (25R)-3-Oxocholest-4-en-26-oate <=> (25R)-3-Oxocholest-4-en-26-oyl-CoA. (25R)-3-Oxocholest-4-en-26-oate + ATP + CoA <=> (25R)-3-Oxocholest-4-en-26-oyl-CoA + AMP + Diphosphate (R13461, EC 6.2.1.42). Catalysed by 3-oxocholest-4-en-26-oate---CoA ligase: TUE45_00992.
- Pyridoxine <=> Pyridoxal. Pyridoxine + NADP+ <=> Pyridoxal + NADPH + H+ (R01708, EC 1.1.1.65). Catalysed by pyridoxine 4-dehydrogenase: ydbC (TUE45_00952).
- Pyridoxamine <=> Pyridoxal. Pyridoxamine + H2O + Oxygen <=> Pyridoxal + Ammonia + Hydrogen peroxide (R01710, EC 1.4.3.5). Catalysed by pyridoxamine 5'-phosphate oxidase: pdxH_1 (TUE45_04256), pdxH_2 (TUE45_04291).
- Pyridoxine <=> Pyridoxal. Pyridoxine + Oxygen <=> Pyridoxal + Hydrogen peroxide (R01711, EC 1.4.3.5). Catalysed by pyridoxamine 5'-phosphate oxidase: pdxH_1, pdxH_2.
- L-Homoserine <=> O-Phospho-L-homoserine. ATP + L-Homoserine <=> ADP + O-Phospho-L-homoserine (R01771, EC 2.7.1.39). Catalysed by homoserine kinase: thrB (TUE45_05831).
- O-Phospho-L-homoserine <=> L-Threonine. O-Phospho-L-homoserine + H2O <=> L-Threonine + Orthophosphate (R01466, EC 4.2.3.1). Catalysed by threonine synthase: thrC_1 (TUE45_04179), thrC_2 (TUE45_05830).
- L-Threonine <=> Glycine. L-Threonine <=> Glycine + Acetaldehyde (R00751, EC 4.1.2.48). Catalysed by threonine aldolase: ltaE_1 (TUE45_01444).
- L-Homoserine <=> L-Aspartate 4-semialdehyde. L-Homoserine + NAD+ <=> L-Aspartate 4-semialdehyde + NADH + H+ (R01773, EC 1.1.1.3). Catalysed by homoserine dehydrogenase: hom (TUE45_05829).
- L-Homoserine <=> L-Aspartate 4-semialdehyde. L-Homoserine + NADP+ <=> L-Aspartate 4-semialdehyde + NADPH + H+ (R01775, EC 1.1.1.3). Catalysed by homoserine dehydrogenase: hom.
- Androsta-1,4-diene-3,17-dione <=> 9alpha-Hydroxyandrosta-1,4-diene-3,17-dione. Androsta-1,4-diene-3,17-dione + 2 Reduced ferredoxin + 2 H+ + Oxygen <=> 9alpha-Hydroxyandrosta-1,4-diene-3,17-dione + 2 Oxidized ferredoxin + H2O (R09860, EC 1.14.15.30). Catalysed by 3-ketosteroid 9alpha-monooxygenase subunit B: hmp_3 (TUE45_04033).
- 3-[(3aS,4S,7aS)-7a-Methyl-1,5-dioxo-octahydro-1H-inden-4-yl]propanoate <=> 3-[(3aS,4S,7aS)-7a-Methyl-1,5-dioxo-octahydro-1H-inden-4-yl]propanoyl-CoA. ATP + 3-[(3aS,4S,7aS)-7a-Methyl-1,5-dioxo-octahydro-1H-inden-4-yl]propanoate + CoA <=> AMP + Diphosphate + 3-[(3aS,4S,7aS)-7a-Methyl-1,5-dioxo-octahydro-1H-inden-4-yl]propanoyl-CoA (R10769, EC 6.2.1.41). Catalysed by HIP---CoA ligase: lcfB_5 (TUE45_04305).
- 3-[(3aS,4S,7aS)-7a-Methyl-1,5-dioxo-octahydro-1H-inden-4-yl]propanoyl-CoA <=> 3-[(3aS,4S,5R,7aS)-5-Hydroxy-7a-methyl-1-oxooctahydro-1H-inden-4-yl]propanoyl-CoA (R13475, EC 1.1.-.-). Catalysed by hydroxylacyl dehydrogenase: fabG_13 (TUE45_02547).
- Pectin <=> Pectate. Pectin + n H2O <=> n Methanol + Pectate (R02362, EC 3.1.1.11). Catalysed by pectinesterase: pemA (TUE45_02367), pelA_2 (TUE45_04690).
- Pectate <=> 4-(4-Deoxy-alpha-D-gluc-4-enuronosyl)-D-galacturonate. Pectate <=> 4-(4-Deoxy-alpha-D-gluc-4-enuronosyl)-D-galacturonate + Pectate (R02361, EC 4.2.2.2). Catalysed by pectate lyase: pelA_2, pel_1 (TUE45_01468), pel_2 (TUE45_02368), pel_3 (TUE45_03929); pectate lyase: pelA_1 (TUE45_01469).
- L-Rhamnose <=> L-Rhamnulose (R02437, EC 5.3.1.14). Catalysed by L-rhamnose isomerase / sugar isomerase: xylA_1 (TUE45_00264).
- L-Rhamnulose <=> L-Rhamnulose 1-phosphate. ATP + L-Rhamnulose <=> ADP + L-Rhamnulose 1-phosphate (R03014, EC 2.7.1.5). Catalysed by rhamnulokinase: rhaB (TUE45_00262).
- N-Succinyl-LL-2,6-diaminoheptanedioate <=> LL-2,6-Diaminoheptanedioate. N-Succinyl-LL-2,6-diaminoheptanedioate + H2O <=> Succinate + LL-2,6-Diaminoheptanedioate (R02734, EC 3.5.1.18). Catalysed by succinyl-diaminopimelate desuccinylase: dapE_3 (TUE45_03526), dapE_4 (TUE45_05630).
- LL-2,6-Diaminoheptanedioate <=> meso-2,6-Diaminoheptanedioate (R02735, EC 5.1.1.7). Catalysed by diaminopimelate epimerase: dapF (TUE45_06307).
- meso-2,6-Diaminoheptanedioate <=> L-Lysine. meso-2,6-Diaminoheptanedioate <=> L-Lysine + CO2 (R00451, EC 4.1.1.20). Catalysed by diaminopimelate decarboxylase: btrK (TUE45_01711), lysA_1 (TUE45_04125), lysA_2 (TUE45_04591), lysA_3 (TUE45_05828), lysA_4 (TUE45_06289), btrK (TUE45_pSRc_0421).
- L-Fuculose 1-phosphate <=> (S)-Lactaldehyde + Glycerone phosphate. L-Fuculose 1-phosphate <=> Glycerone phosphate + (S)-Lactaldehyde (R02262, EC 4.1.2.17). Catalysed by L-fuculose-phosphate aldolase: fucA (TUE45_02321).
- D-Fructose <=> D-Fructose 1-phosphate. Protein N(pi)-phospho-L-histidine + D-Fructose <=> Protein histidine + D-Fructose 1-phosphate (R03232, EC 2.7.1.202). Catalysed by fructose PTS system EIIBC or EIIC component: fruA (TUE45_04457).
- 2-Carboxy-2,5-dihydro-5-oxofuran-2-acetate <=> 3-Carboxy-cis,cis-muconate (R03307, EC 5.5.1.2). Catalysed by 3-carboxy-cis,cis-muconate cycloisomerase: pcaB (TUE45_07248).
- 2-Carboxy-2,5-dihydro-5-oxofuran-2-acetate <=> 2-Oxo-2,3-dihydrofuran-5-acetate. 2-Carboxy-2,5-dihydro-5-oxofuran-2-acetate <=> 2-Oxo-2,3-dihydrofuran-5-acetate + CO2 (R03470, EC 4.1.1.44). Catalysed by 3-oxoadipate enol-lactonase / 4-carboxymuconolactone decarboxylase: catD_2, catD_3.
- D-Allose 6-phosphate <=> D-Allulose 6-phosphate (R09030, EC 5.3.1.6). Catalysed by ribose 5-phosphate isomerase B: lacB, rpiB.
- 3-Hydroxy-3-(4-methylpent-3-en-1-yl)glutaryl-CoA <=> 7-Methyl-3-oxo-6-octenoyl-CoA. 3-Hydroxy-3-(4-methylpent-3-en-1-yl)glutaryl-CoA <=> 7-Methyl-3-oxo-6-octenoyl-CoA + Acetate (R08090, EC 4.1.3.4). Catalysed by hydroxymethylglutaryl-CoA lyase: yngG (TUE45_03393).
- 7-Methyl-3-oxo-6-octenoyl-CoA <=> 5-Methylhex-4-enoyl-CoA + Acetyl-CoA. 7-Methyl-3-oxo-6-octenoyl-CoA + CoA <=> 5-Methylhex-4-enoyl-CoA + Acetyl-CoA (R08091, EC 2.3.1.16). Catalysed by acetyl-CoA acyltransferase: pcaF_1, fadA_2, fadA_1, paaJ.
- (2E)-5-Methylhexa-2,4-dienoyl-CoA <=> 3-Hydroxy-5-methylhex-4-enoyl-CoA. (2E)-5-Methylhexa-2,4-dienoyl-CoA + H2O <=> 3-Hydroxy-5-methylhex-4-enoyl-CoA (R08093, EC 4.2.1.17). Catalysed by enoyl-CoA hydratase: echA8_2; 3-hydroxyacyl-CoA dehydrogenase / enoyl-CoA hydratase / 3-hydroxybutyryl-CoA epimerase: fadJ_2.
- 3-Hydroxy-5-methylhex-4-enoyl-CoA <=> 5-Methyl-3-oxo-4-hexenoyl-CoA. 3-Hydroxy-5-methylhex-4-enoyl-CoA + NAD+ <=> 5-Methyl-3-oxo-4-hexenoyl-CoA + NADH + H+ (R08094, EC 1.1.1.35). Catalysed by 3-hydroxyacyl-CoA dehydrogenase / enoyl-CoA hydratase / 3-hydroxybutyryl-CoA epimerase: fadJ_2.
- 5-Methyl-3-oxo-4-hexenoyl-CoA <=> 3-Methylcrotonyl-CoA. 5-Methyl-3-oxo-4-hexenoyl-CoA + CoA <=> 3-Methylcrotonyl-CoA + Acetyl-CoA (R08095, EC 2.3.1.16). Catalysed by acetyl-CoA acyltransferase: pcaF_1, fadA_2, fadA_1, paaJ.
- 4-Hydroxyphenylglyoxylate <=> 4-Hydroxybenzaldehyde. 4-Hydroxyphenylglyoxylate <=> 4-Hydroxybenzaldehyde + CO2 (R02672, EC 4.1.1.7). Catalysed by benzoylformate decarboxylase: mdlC (TUE45_01157).
- O-Phospho-L-serine <=> 3-Phosphonooxypyruvate. O-Phospho-L-serine + 2-Oxoglutarate <=> 3-Phosphonooxypyruvate + L-Glutamate (R04173, EC 2.6.1.52). Catalysed by phosphoserine aminotransferase: serC_1 (TUE45_04240).
- 2,3,4,5-Tetrahydrodipicolinate <=> (2S,4S)-4-Hydroxy-2,3,4,5-tetrahydrodipicolinate. 2,3,4,5-Tetrahydrodipicolinate + NAD+ + H2O <=> (2S,4S)-4-Hydroxy-2,3,4,5-tetrahydrodipicolinate + NADH + H+ (R04198, EC 1.17.1.8). Catalysed by 4-hydroxy-tetrahydrodipicolinate reductase: dapB (TUE45_06232).
- 2,3,4,5-Tetrahydrodipicolinate <=> (2S,4S)-4-Hydroxy-2,3,4,5-tetrahydrodipicolinate. 2,3,4,5-Tetrahydrodipicolinate + NADP+ + H2O <=> (2S,4S)-4-Hydroxy-2,3,4,5-tetrahydrodipicolinate + NADPH + H+ (R04199, EC 1.17.1.8). Catalysed by 4-hydroxy-tetrahydrodipicolinate reductase: dapB.
- Protoanemonin <=> cis-Acetylacrylate. Protoanemonin + H2O <=> cis-Acetylacrylate (R05510, EC 3.1.1.45). Catalysed by carboxymethylenebutenolidase: clcD (TUE45_00833), clcD (TUE45_pSRc_0600).
- 2,3,4,5-Tetrahydrodipicolinate <=> N-Succinyl-2-L-amino-6-oxoheptanedioate. Succinyl-CoA + 2,3,4,5-Tetrahydrodipicolinate + H2O <=> CoA + N-Succinyl-2-L-amino-6-oxoheptanedioate (R04365, EC 2.3.1.117). Catalysed by 2,3,4,5-tetrahydropyridine-2,6-dicarboxylate N-succinyltransferase: dapD (TUE45_02406).
- N-Succinyl-LL-2,6-diaminoheptanedioate <=> N-Succinyl-2-L-amino-6-oxoheptanedioate. N-Succinyl-LL-2,6-diaminoheptanedioate + 2-Oxoglutarate <=> N-Succinyl-2-L-amino-6-oxoheptanedioate + L-Glutamate (R04475, EC 2.6.1.17). Catalysed by acetylornithine/N-succinyldiaminopimelate aminotransferase: argD_1 (TUE45_01999); N-succinyldiaminopimelate aminotransferase: dapC (TUE45_04081).
- cis-4-Carboxymethylenebut-2-en-4-olide <=> 2-Maleylacetate. cis-4-Carboxymethylenebut-2-en-4-olide + H2O <=> 2-Maleylacetate (R03893, EC 3.1.1.45). Catalysed by carboxymethylenebutenolidase: clcD.
- Parathion <=> Paraoxon. Parathion + [Reduced NADPH---hemoprotein reductase] + Oxygen <=> Paraoxon + [Oxidized NADPH---hemoprotein reductase] + Sulfur + H2O (R05259, EC 1.14.14.1). Catalysed by cytochrome P450 / NADPH-cytochrome P450 reductase: TUE45_00285.
- Chloroacetaldehyde <=> Chloroacetic acid. Chloroacetaldehyde + NAD+ + H2O <=> Chloroacetic acid + NADH + H+ (R05286, EC 1.2.1.3). Catalysed by aldehyde dehydrogenase (NAD+): alkH, TUE45_02170, geoB_1, yfmT, aldA.
- Chloroacetic acid <=> Glycolate. Chloroacetic acid + H2O <=> Glycolate + Hydrochloric acid (R05287, EC 3.8.1.3). Catalysed by haloacetate dehalogenase: TUE45_pSRTUE45c_0178 (TUE45_pSRc_0178).
- trans-3-Chloro-2-propene-1-ol <=> trans-3-Chloroallyl aldehyde. trans-3-Chloro-2-propene-1-ol + NAD+ <=> trans-3-Chloroallyl aldehyde + NADH + H+ (R05233, EC 1.1.1.1). Catalysed by S-(hydroxymethyl)glutathione dehydrogenase / alcohol dehydrogenase: TUE45_02169, adhD_1; acetaldehyde dehydrogenase / alcohol dehydrogenase: adhE_2; alcohol dehydrogenase, propanol-preferring: TUE45_pSRTUE45c_0069.
- trans-3-Chloroallyl aldehyde <=> trans-3-Chloroacrylic acid. trans-3-Chloroallyl aldehyde + H2O <=> trans-3-Chloroacrylic acid + 2 H+ (R05237, EC 1.2.1.3). Catalysed by aldehyde dehydrogenase (NAD+): alkH, TUE45_02170, geoB_1, yfmT, aldA.
- cis-3-Chloro-2-propene-1-ol <=> cis-3-Chloroallyl aldehyde. cis-3-Chloro-2-propene-1-ol + NAD+ <=> cis-3-Chloroallyl aldehyde + NADH + H+ (R05234, EC 1.1.1.1). Catalysed by S-(hydroxymethyl)glutathione dehydrogenase / alcohol dehydrogenase: TUE45_02169, adhD_1; acetaldehyde dehydrogenase / alcohol dehydrogenase: adhE_2; alcohol dehydrogenase, propanol-preferring: TUE45_pSRTUE45c_0069.
- cis-3-Chloroallyl aldehyde <=> cis-3-Chloroacrylic acid. cis-3-Chloroallyl aldehyde + H2O <=> cis-3-Chloroacrylic acid + 2 H+ (R05238, EC 1.2.1.3). Catalysed by aldehyde dehydrogenase (NAD+): alkH, TUE45_02170, geoB_1, yfmT, aldA.
- Phenylacetaldehyde <=> Phenylacetic acid. Phenylacetaldehyde + NAD+ + H2O <=> Phenylacetic acid + NADH + H+ (R02536, EC 1.2.1.5). Catalysed by aldehyde dehydrogenase (NAD(P)+): TUE45_pSRTUE45c_0442.
- Phenylacetaldehyde <=> Phenylacetic acid. Phenylacetaldehyde + NADP+ + H2O <=> Phenylacetic acid + NADPH + H+ (R02537, EC 1.2.1.5). Catalysed by aldehyde dehydrogenase (NAD(P)+): TUE45_pSRTUE45c_0442.
- Benzoylacetyl-CoA <=> Benzoyl-CoA. Benzoylacetyl-CoA + CoA <=> Benzoyl-CoA + Acetyl-CoA (R05506, EC 2.3.1.16). Catalysed by acetyl-CoA acyltransferase: pcaF_1, fadA_2, fadA_1, paaJ.
- 3-(3-Hydroxyphenyl)propanoic acid <=> 3-(2,3-Dihydroxyphenyl)propanoate. 3-(3-Hydroxyphenyl)propanoic acid + Oxygen + NADH + H+ <=> 3-(2,3-Dihydroxyphenyl)propanoate + H2O + NAD+ (R06786, EC 1.14.13.127). Catalysed by 3-(3-hydroxy-phenyl)propionate hydroxylase: mhpA_2, mhpA_3.
- Phenylpropanoate <=> cis-3-(Carboxy-ethyl)-3,5-cyclo-hexadiene-1,2-diol. Phenylpropanoate + Oxygen + NADH + H+ <=> cis-3-(Carboxy-ethyl)-3,5-cyclo-hexadiene-1,2-diol + NAD+ (R06782, EC 1.14.12.19). Catalysed by 3-phenylpropionate/trans-cinnamate dioxygenase ferredoxin reductase component: thcD_2, camA; 3-phenylpropionate/trans-cinnamate dioxygenase ferredoxin component: hcaC_1, hcaC_2.
- cis-2-Chloro-4-carboxymethylenebut-2-en-1,4-olide <=> 2-Chloromaleylacetate. cis-2-Chloro-4-carboxymethylenebut-2-en-1,4-olide + H2O <=> 2-Chloromaleylacetate (R05511, EC 3.1.1.45). Catalysed by carboxymethylenebutenolidase: clcD.
- trans-4-Carboxymethylenebut-2-en-4-olide <=> 2-Maleylacetate. trans-4-Carboxymethylenebut-2-en-4-olide + H2O <=> 2-Maleylacetate (R06838, EC 3.1.1.45). Catalysed by carboxymethylenebutenolidase: clcD.
- 2,5-Dichloro-carboxymethylenebut-2-en-4-olide <=> 2,5-Dichloro-4-oxohex-2-enedioate. 2,5-Dichloro-carboxymethylenebut-2-en-4-olide + H2O <=> 2,5-Dichloro-4-oxohex-2-enedioate (R06835, EC 3.1.1.45). Catalysed by carboxymethylenebutenolidase: clcD.
- 1-Hydroxymethylnaphthalene <=> 1-Naphthaldehyde. 1-Hydroxymethylnaphthalene + NAD+ <=> 1-Naphthaldehyde + NADH + H+ (R06917, EC 1.1.1.1). Catalysed by S-(hydroxymethyl)glutathione dehydrogenase / alcohol dehydrogenase: TUE45_02169, adhD_1; acetaldehyde dehydrogenase / alcohol dehydrogenase: adhE_2; alcohol dehydrogenase, propanol-preferring: TUE45_pSRTUE45c_0069.
- (2-Naphthyl)methanol <=> 2-Naphthaldehyde. (2-Naphthyl)methanol + NAD+ <=> 2-Naphthaldehyde + NADH + H+ (R06927, EC 1.1.1.1). Catalysed by S-(hydroxymethyl)glutathione dehydrogenase / alcohol dehydrogenase: TUE45_02169, adhD_1; acetaldehyde dehydrogenase / alcohol dehydrogenase: adhE_2; alcohol dehydrogenase, propanol-preferring: TUE45_pSRTUE45c_0069.
- 2-Phenylacetamide <=> Phenylacetic acid. 2-Phenylacetamide + H2O <=> Phenylacetic acid + Ammonia (R02540, EC 3.5.1.4). Catalysed by amidase: aam_1, gatA_1, gatA_3, nylA.
- Phenylacetonitrile <=> Phenylacetic acid. Phenylacetonitrile + 2 H2O <=> Phenylacetic acid + Ammonia (R07855, EC 3.5.5.1). Catalysed by nitrilase: TUE45_00582.
- alpha-Oxo-benzeneacetic acid <=> Benzaldehyde. alpha-Oxo-benzeneacetic acid <=> Benzaldehyde + CO2 (R01764, EC 4.1.1.7). Catalysed by benzoylformate decarboxylase: mdlC.
- Benzonitrile <=> Benzoate. Benzonitrile + 2 H2O <=> Benzoate + Ammonia (R05591, EC 3.5.5.1). Catalysed by nitrilase: TUE45_00582.
- Benzamide <=> Benzoate. Benzamide + H2O <=> Benzoate + Ammonia (R05590, EC 3.5.1.4). Catalysed by amidase: aam_1, gatA_1, gatA_3, nylA.
- 2,4-Diamino-6-nitrotoluene <=> 2,4-Diamino-6-hydroxylaminotoluene (R08034, EC 1.12.99.6). Catalysed by hydrogenase large subunit: TUE45_00702; hydrogenase small subunit: TUE45_00701.
- 5-Fluoromuconolactone <=> 2-Maleylacetate. 5-Fluoromuconolactone + H2O <=> 2-Maleylacetate + Hydrofluoric acid (R08120, EC 3.1.1.45). Catalysed by carboxymethylenebutenolidase: clcD.
- 4-Fluoromuconolactone <=> 2-Maleylacetate. 4-Fluoromuconolactone + H2O <=> 2-Maleylacetate + Hydrofluoric acid (R08121, EC 3.1.1.45). Catalysed by carboxymethylenebutenolidase: clcD.
- L-Fucose <=> L-Fucono-1,5-lactone. L-Fucose + NAD+ <=> L-Fucono-1,5-lactone + NADH + H+ (R08926, EC 1.1.1.122). Catalysed by D-threo-aldose 1-dehydrogenase: fdh (TUE45_00156), pld1 (TUE45_06264).
- 2,3,5-Trichlorodienelactone <=> 2,3,5-Trichloromaleylacetate. 2,3,5-Trichlorodienelactone + H2O <=> 2,3,5-Trichloromaleylacetate (R09136, EC 3.1.1.45). Catalysed by carboxymethylenebutenolidase: clcD.
- 3-Chloro-2-methyldienelactone <=> 3-Chloro-2-methylmaleylacetate. 3-Chloro-2-methyldienelactone + H2O <=> 3-Chloro-2-methylmaleylacetate (R09220, EC 3.1.1.45). Catalysed by carboxymethylenebutenolidase: clcD.
- 2-Chloro-5-methyl-cis-dienelactone <=> 2-Chloro-5-methylmaleylacetate. 2-Chloro-5-methyl-cis-dienelactone + H2O <=> 2-Chloro-5-methylmaleylacetate (R09222, EC 3.1.1.45). Catalysed by carboxymethylenebutenolidase: clcD.
- 1D-chiro-Inositol <=> 1-Keto-D-chiro-inositol. 1D-chiro-Inositol + NAD+ <=> 1-Keto-D-chiro-inositol + NADH + H+ (R09951, EC 1.1.1.369). Catalysed by myo-inositol 2-dehydrogenase / D-chiro-inositol 1-dehydrogenase: iolG_1, idhA_1, idhA_2.
- Methanesulfonic acid <=> Sulfite. Methanesulfonic acid + Reduced FMN + Oxygen <=> FMN + Sulfite + H2O + Formaldehyde (R10206, EC 1.14.14.34, 1.14.14.5). Catalysed by FMN reductase: TUE45_05016; alkanesulfonate monooxygenase: msuD (TUE45_00957), ssuD (TUE45_pSRc_0100).
- 2-Aminoethylphosphonate <=> Phosphonoacetaldehyde. 2-Aminoethylphosphonate + Oxygen + H2O <=> Phosphonoacetaldehyde + Ammonia + Hydrogen peroxide (R13389, EC 1.5.3.27). Catalysed by 2-(methylaminoethyl)phosphonate oxidase: TUE45_03455.
- 3,24-Dioxocholest-4-en-26-oyl-CoA <=> 3-Oxochol-4-en-24-oyl-CoA. 3,24-Dioxocholest-4-en-26-oyl-CoA + CoA <=> 3-Oxochol-4-en-24-oyl-CoA + Propanoyl-CoA (R13467, EC 2.3.1.16). Catalysed by acetyl-CoA acyltransferase: pcaF_1, fadA_2, fadA_1, paaJ.
- (22S)-Hydroxy-3-oxochol-4-en-24-oyl-CoA <=> 3,22-Dioxochol-4-en-24-oyl-CoA. (22S)-Hydroxy-3-oxochol-4-en-24-oyl-CoA + NAD+ <=> 3,22-Dioxochol-4-en-24-oyl-CoA + NADH + H+ (R13470, EC 1.1.1.-). Catalysed by (22S)-hydroxy-3-oxochol-4-en-24-oyl-CoA dehydrogenase: TUE45_02892.
- 3,22-Dioxochol-4-en-24-oyl-CoA <=> 3-Oxopregnene-20-carboxyl-CoA. 3,22-Dioxochol-4-en-24-oyl-CoA + CoA <=> 3-Oxopregnene-20-carboxyl-CoA + Acetyl-CoA (R13471, EC 2.3.1.16). Catalysed by acetyl-CoA acyltransferase: pcaF_1, fadA_2, fadA_1, paaJ.
- 3-Oxo-4,17-pregnadiene-20-carboxyl-CoA <=> 17-Hydroxy-3-oxo-4-pregnene-20-carboxyl-CoA. 3-Oxo-4,17-pregnadiene-20-carboxyl-CoA + H2O <=> 17-Hydroxy-3-oxo-4-pregnene-20-carboxyl-CoA (R13473, EC 4.2.1.-). Catalysed by 3-oxo-4,17-pregnadiene-20-carboxyl-CoA hydratase alpha subunit: TUE45_03727; 3-oxo-4,17-pregnadiene-20-carboxyl-CoA hydratase beta subunit: TUE45_03726.
- 17-Hydroxy-3-oxo-4-pregnene-20-carboxyl-CoA <=> Androstenedione. 17-Hydroxy-3-oxo-4-pregnene-20-carboxyl-CoA <=> Androstenedione + Propanoyl-CoA (R13474, EC 4.1.3.-). Catalysed by 17-hydroxy-3-oxo-4-pregnene-20-carboxyl-CoA lyase: TUE45_03725.
- (2E)-3-[(3aS,4S,5R,7aS)-5-Hydroxy-7a-methyl-1-oxooctahydro-1H-inden-4-yl]prop-2-enoyl-CoA <=> 3-[(3aS,4S,5R,7aS)-5-Hydroxy-7a-methyl-1-oxooctahydro-1H-inden-4-yl]-3-hydroxypropanoyl-CoA. (2E)-3-[(3aS,4S,5R,7aS)-5-Hydroxy-7a-methyl-1-oxooctahydro-1H-inden-4-yl]prop-2-enoyl-CoA + H2O <=> 3-[(3aS,4S,5R,7aS)-5-Hydroxy-7a-methyl-1-oxooctahydro-1H-inden-4-yl]-3-hydroxypropanoyl-CoA (R13477, EC 4.2.1.-). Catalysed by enoyl-CoA hydratase: TUE45_02163, TUE45_07219.
- 3-[(3aS,4S,5R,7aS)-5-Hydroxy-7a-methyl-1-oxooctahydro-1H-inden-4-yl]-3-oxopropanoyl-CoA <=> (3aS,4S,5R,7aS)-5-Hydroxy-7a-methyl-1-oxooctahydro-1H-indene-4-carboxyl-CoA + Acetyl-CoA. 3-[(3aS,4S,5R,7aS)-5-Hydroxy-7a-methyl-1-oxooctahydro-1H-inden-4-yl]-3-oxopropanoyl-CoA + CoA <=> (3aS,4S,5R,7aS)-5-Hydroxy-7a-methyl-1-oxooctahydro-1H-indene-4-carboxyl-CoA + Acetyl-CoA (R13479, EC 2.3.1.16). Catalysed by acetyl-CoA acyltransferase: pcaF_1, fadA_2, fadA_1, paaJ.
- (3aS,4S,5R,7aS)-5-Hydroxy-7a-methyl-1-oxooctahydro-1H-indene-4-carboxyl-CoA <=> (7aS)-7a-Methyl-1,5-dioxo-2,3,5,6,7,7a-hexahydro-1H-indene-4-carboxyl-CoA (R13480). Catalysed by hydroxylacyl dehydrogenase: fabG_13; acyl-CoA dehydrogenase: TUE45_02544.
- (3R)-2-(2-carboxyethyl)-3-methyl-6-oxocyclohex-1-ene-1-carboxyl-CoA <=> 9-Carboxy-6-methyl-3,7-dioxononanoyl-CoA. (3R)-2-(2-carboxyethyl)-3-methyl-6-oxocyclohex-1-ene-1-carboxyl-CoA + H2O <=> 9-Carboxy-6-methyl-3,7-dioxononanoyl-CoA (R13482, EC 4.1.-.-). Catalysed by COCHEA-CoA hydrolase alpha subunit: gctA (TUE45_02542); COCHEA-CoA hydrolase beta subunit: catJ (TUE45_02543).
- 9-Carboxy-6-methyl-3,7-dioxononanoyl-CoA <=> 7-Carboxy-4-methyl-5-oxoheptanoyl-CoA. 9-Carboxy-6-methyl-3,7-dioxononanoyl-CoA + CoA <=> 7-Carboxy-4-methyl-5-oxoheptanoyl-CoA + Acetyl-CoA (R13483, EC 2.3.1.16). Catalysed by acetyl-CoA acyltransferase: pcaF_1, fadA_2, fadA_1, paaJ.

Other genes on the map
- fldA_2 (TUE45_07272): E-cinnamoyl-CoA:R-phenyllactate CoA transferase [K01796; EC 5.1.99.4]
- thcC (TUE45_01283): Rhodocoxin [K04755]
- TUE45_02894: bifunctional enoyl-CoA hydratase/phosphate acetyltransferase [K28218; EC 4.2.1.-]
- mmgC_10 (TUE45_04278): Acyl-CoA dehydrogenase [K28222; EC 1.3.99.-]
- TUE45_02539: Putative short-chain type dehydrogenase/reductase [K28225; EC 1.1.-.-]
- caiD_1 (TUE45_02541): Carnitinyl-CoA dehydratase [K28227; EC 4.1.-.-]
- mmgC_4 (TUE45_02548): Acyl-CoA dehydrogenase [K28230; EC 1.3.99.-]
- mmgC_5 (TUE45_02549): Acyl-CoA dehydrogenase [K28231; EC 1.3.99.-]

The pathway described above: Microbial metabolism in diverse environments - Streptomyces reticuli
KEGG pathway srw01120

Modules complete in this genome
- Ectoine biosynthesis, aspartate => ectoine (M00033)
- Pentose phosphate pathway (Pentose phosphate cycle) (M00004)
- Pentose phosphate pathway, oxidative phase, glucose-6P => ribulose-5P (M00006)
- Pentose phosphate pathway, non-oxidative phase, fructose-6P => ribose-5P (M00007)
- Assimilatory sulfate reduction, sulfate => H2S (M00176)
- Phosphate acetyltransferase-acetate kinase pathway, acetyl-CoA => acetate (M00579)
- CAM (Crassulacean acid metabolism), dark (M00168)
